Arginine and proline metabolism in Faecalibacterium prausnitzii 2 (metagenomic species pangenome msp_0893)
Subsystem of Gut microbiome atlas model msp_0893, a genome-scale metabolic model of Faecalibacterium prausnitzii 2 (metagenomic species pangenome msp_0893). It holds 17 reactions.
The model file names no subsystems; reactions are grouped by the subsystem or pathway that their identifiers have in BiGG, VMH, KEGG or MetaCyc, so a group may be only a fragment of its pathway.

reaction | equation | compartment | EC | gene rule | PMID
rxn00405: L-Arginine carboxy-lyase | L-Arginine + H+ -> CO2 + Agmatine | cytosol | 4.1.1.19 | - | -
rxn00858: Agmatine amidinohydrolase | H2O + Agmatine -> Urea + Putrescine | cytosol | 3.5.3.11 | - | -
rxn00856: putrescine:2-oxoglutarate aminotransferase | 2-Oxoglutarate + Putrescine <-> L-Glutamate + 4-Aminobutanal | cytosol | 2.6.1.29, 2.6.1.82 | - | -
rxn00179: ATP:L-glutamate 5-phosphotransferase | ATP + L-Glutamate + H+ <-> ADP + L-Glutamyl 5-phosphate | cytosol | 2.7.2.11 | - | -
rxn02373: L-Glutamate-5-semialdehyde:NADP+ 5-oxidoreductase (phosphorylationg) | NADP + Phosphate + L-Glutamate5-semialdehyde <-> NADPH + L-Glutamyl 5-phosphate | cytosol | 1.2.1.41 | - | -
rxn00192: Acetyl-CoA:L-glutamate N-acetyltransferase | Acetyl-CoA + L-Glutamate -> CoA + H+ + N-Acetyl-L-glutamate | cytosol | 2.3.1.1 | - | -
rxn01636: N2-Acetyl-L-ornithine:L-glutamate N-acetyltransferase | L-Glutamate + N-Acetylornithine <-> Ornithine + N-Acetyl-L-glutamate | cytosol | 2.3.1.35 | - | -
rxn00470: L-Ornithine carboxy-lyase | Ornithine + H+ -> CO2 + Putrescine | cytosol | 4.1.1.17 | - | -
rxn01019: Carbamoyl-phosphate:L-ornithine carbamoyltransferase | Ornithine + Carbamoylphosphate -> Phosphate + 2 H+ + Citrulline | cytosol | 2.1.3.3 | - | -
rxn01917: ATP:N-acetyl-L-glutamate 5-phosphotransferase | ATP + H+ + N-Acetyl-L-glutamate <-> ADP + n-acetylglutamyl-phosphate | cytosol | 2.7.2.8 | - | -
rxn02465: N-Acetyl-L-glutamate-5-semialdehyde:NADP+ 5-oxidoreductase | NADP + Phosphate + 2-Acetamido-5-oxopentanoate <-> NADPH + n-acetylglutamyl-phosphate | cytosol | 1.2.1.38 | - | -
rxn01637: N2-Acetyl-L-ornithine:2-oxoglutarate aminotransferase | 2-Oxoglutarate + N-Acetylornithine <-> L-Glutamate + 2-Acetamido-5-oxopentanoate | cytosol | 2.6.1.11 | - | -
rxn01851: 4-aminobutanal:NAD+ 1-oxidoreductase | H2O + NAD + 4-Aminobutanal -> NADH + 2 H+ + GABA | cytosol | 1.2.1.19, 1.2.1.3 | - | -
rxn00929: L-Proline:NAD+ 5-oxidoreductase | NAD + L-Proline <-> NADH + H+ + 1-Pyrroline-5-carboxylate | cytosol | 1.5.1.2 | - | -
rxn00931: L-Proline:NADP+ 5-oxidoreductase | NADP + L-Proline <-> NADPH + H+ + 1-Pyrroline-5-carboxylate | cytosol | 1.5.1.2 | - | -
rxn02356: trans-4-Hydroxy-L-proline:NAD+ 5-oxidoreductase | NAD + trans-4-Hydroxy-L-proline <-> NADH + H+ + 3-Hydroxy-L-1-pyrroline-5-carboxylate | cytosol | 1.5.1.2, 1.5.1.12 | - | -
rxn02358: trans-4-Hydroxy-L-proline:NADP+ 5-oxidoreductase | NADP + trans-4-Hydroxy-L-proline <-> NADPH + H+ + 3-Hydroxy-L-1-pyrroline-5-carboxylate | cytosol | 1.5.1.2, 1.5.1.12 | - | -